One subsystem of akk_GCF_000020225.1 (Zhangjyfree/fast-mic-manuscript), a genome-scale metabolic model of an organism or community that the file does not name: 3 reactions and 3 genes.

reaction | equation | compartment | EC | gene rule | PMID
Malonyl-CoA:[acyl-carrier-protein] S-malonyltransferase | Malonyl-CoA + ACP -> CoA + Malonyl-acyl-carrierprotein- | cytosol | 2.3.1.85, 2.3.1.86 | NC_010655_1_1509 or NC_010655_1_635 | -
malonyl-[acyl-carrier-protein] carboxy-lyase | H+ + Malonyl-acyl-carrierprotein- -> CO2 + Acetyl-ACP | cytosol | 2.3.1.-, 2.3.1.41, 4.1.1.- | - | -
dTDP-4-amino-4,6-dideoxy-D-glucose acetyltransferase | Acetyl-CoA + dTDP-4-amino-4,6-dideoxy-D-galactose -> H+ + CoA + dTDP-4-acetamido-4,6-dideoxy-D-galactose | cytosol | 4.6.1.12 | NC_010655_1_1245 or NC_010655_1_1509 | -

Subsystem: mupirocin biosynthesis